AGORA2 Neisseria sicca ATCC 29256: Pyruvate metabolism
Organism: Neisseria sicca ATCC 29256
18 reactions and 22 genes.
Reactions are grouped by the subsystem they have in other AGORA2 strains.

- Aminoacetaldehyde + H2O + NAD+ <-> Glycine + 2 H+ + NADH in the cytoplasm. aldehyde dehydrogenase (aminoacetaldehyde, nad[c]) (EC 1.2.1.3), encoded by NEISICOT_RS10760 or NEISICOT_RS02600.
- Acetate + ATP <-> Acetyl phosphate + ADP in the cytoplasm. acetate kinase (EC 2.7.2.1), encoded by NEISICOT_RS10735 or NEISICOT_RS12810.
- Acetyl-CoA + phosphate <-> Acetyl phosphate + CoA in the cytoplasm. phosphotransacetylase (EC 2.3.1.8), encoded by NEISICOT_RS07605.
- CO2 + NADH + Succinyl-CoA -> 2-Oxoglutarate + CoA + NAD+ in the cytoplasm. 2-Oxogluterate synthase (EC 1.2.4.2, 1.8.1.4, 2.3.1.61), encoded by NEISICOT_RS01060 or NEISICOT_RS01045 or NEISICOT_RS01055.
- D-Glyceraldehyde + H+ + NADH <-> Glycerol + NAD+ in the cytoplasm. alcohol dehydrogenase (glycerol) (EC 1.1.1.1), encoded by NEISICOT_RS10755 or NEISICOT_RS07365.
- H2O + (S)-lactaldehyde + NAD+ -> 2 H+ + L-lactate + NADH in the cytoplasm. Lactaldehyde Dehydrogenase (EC 1.2.1.22), encoded by NEISICOT_RS11040.
- 2 Ferricytochrome c + L-lactate -> 2 Ferrocytochrome C + 2 H+ + Pyruvate in the cytoplasm. L-Lactate dehydrogenase, irreversible, encoded by NEISICOT_RS05205 or NEISICOT_RS04765.
- D-lactate + NAD+ <-> H+ + NADH + Pyruvate in the cytoplasm. D-Lactate Dehydrogenase (EC 1.1.1.28), encoded by NEISICOT_RS09885.
- CoA + Pyruvate -> Acetyl-CoA + Formate in the cytoplasm. pyruvate formate lyase (EC 2.3.1.54), encoded by NEISICOT_RS08805 or NEISICOT_RS08810.
- Acetyl-CoA + Carboxybiotin-carboxyl-carrier protein -> Holocarboxylase (biotin covalent bound to Lys residue of apoC) + Malonyl-CoA in the cytoplasm. Acetyl-CoA:carbon-dioxide ligase (ADP-forming) (EC 6.4.1.2), encoded by NEISICOT_RS06580 and NEISICOT_RS10955.
- L-lactate + Ubiquinone-8 -> Pyruvate + Ubiquinol-8 in the cytoplasm. L-Lactate dehydrogenase (ubiquinone) (EC 1.1.2.3), encoded by NEISICOT_RS04765 or NEISICOT_RS05205.
- L-lactate + Menaquinone 8 -> Menaquinol 8 + Pyruvate in the cytoplasm. L-Lactate dehydrogenase (menaquinone) (EC 1.1.2.3), encoded by NEISICOT_RS04765 or NEISICOT_RS05205.
- L-malate + NADP+ -> CO2 + NADPH + Pyruvate in the cytoplasm. Malic Enzyme (NADP) (EC 1.1.1.40), encoded by NEISICOT_RS13465.
- H+ + Oxaloacetate + phosphate <-> CO2 + H2O + Phosphoenolpyruvate in the cytoplasm. phosphoenolpyruvate carboxylase, reversible (EC 4.1.1.31), encoded by NEISICOT_RS10235.
- 2 Ferricytochrome c + D-lactate -> 2 Ferrocytochrome C + 2 H+ + Pyruvate in the cytoplasm. D-Lactate dehydrogenase irreversible (EC 1.1.2.4, 1.1.2.5), encoded by NEISICOT_RS09885.
- H2O + (R)-S-lactoylglutathionate(1-) -> Reduced glutathione + H+ + D-lactate in the cytoplasm. Hydroxyacylglutathione Hydrolase (EC 3.1.2.6), encoded by NEISICOT_RS07465.
- Reduced glutathione + methylglyoxal -> (R)-S-lactoylglutathionate(1-) in the cytoplasm. Lactoylglutathione Lyase (EC 4.4.1.5), encoded by NEISICOT_RS01850.
- D-lactate + Ubiquinone-8 -> Pyruvate + Ubiquinol-8 in the cytoplasm. D-lactate dehydrogenase (EC 1.1.2.4), encoded by NEISICOT_RS09885.